KBase model GCF_000007365.1, a genome-scale metabolic model of Buchnera aphidicola str. Sg (Schizaphis graminum): subsystems with one or two reactions
The model file names no subsystems; reactions are grouped by the subsystem or pathway that their identifiers have in BiGG, VMH, KEGG or MetaCyc, so a group may be only a fragment of its pathway.

Methane metabolism
- ATP + D-fructose-6-phosphate ⇌ ADP + H+ + D-fructose-1,6-bisphosphate in the cytosol. ATP:D-fructose-6-phosphate 1-phosphotransferase (EC 2.7.1.11), encoded by pfkA.
- D-fructose-1,6-bisphosphate ⇌ Glycerone-phosphate + Glyceraldehyde3-phosphate in the cytosol. D-fructose-1,6-bisphosphate D-glyceraldehyde-3-phosphate-lyase (glycerone-phosphate-forming) (EC 4.1.2.13), encoded by fbaA.

(aminomethyl)phosphonate degradation
- H2O + PPi → 2 Phosphate + H+ in the cytosol. diphosphate phosphohydrolase (EC 3.6.1.1), encoded by ppa.

Cysteine Metabolism
- H2S2O3 + O-Acetyl-L-serine + trdrd → Acetate + H+ + Sulfite + L-Cysteine + trdox in the cytosol. O3-acetyl-L-serine:thiosulfate 2-amino-2-carboxyethyltransferase (reducing, L-cysteine-forming) (EC 2.5.1.47, 2.5.1.49), encoded by cysK.

Taurine and hypotaurine metabolism
- ATP + Acetate ⇌ ADP + Acetylphosphate in the cytosol. ATP:acetate phosphotransferase (EC 2.7.2.1, 2.7.2.15), encoded by BUSG_RS00905.
- Phosphate + Acetyl-CoA ⇌ CoA + Acetylphosphate in the cytosol. acetyl-CoA:phosphate acetyltransferase (EC 2.3.1.8), encoded by pta.

Transport, Vacuolar
- H2O [cytosol] → H2O [extracellular space]. H2Ot5, no gene assigned.

Inositol phosphate metabolism
- H2O + Inositol 1-phosphate → Phosphate + L-Inositol in the cytosol. 1D-myo-Inositol 1-phosphate phosphohydrolase (EC 3.1.3.25), encoded by BUSG_RS01445.
- H2O + Inositol 4-phosphate → Phosphate + L-Inositol in the cytosol. 1D-myo-Inositol 4-phosphate phosphohydrolase (EC 3.1.3.25), encoded by BUSG_RS01445.

Purine and Pyrimidine Biosynthesis
- S-Dihydroorotate + Menaquinone 8 → Orotate + Menaquinol 8 in the cytosol. dihydroorotic acid (menaquinone-8) (EC 1.3.3.1), encoded by pyrD.

glycerol degradation I
- Glycerol [cytosol] ⇌ Glycerol [extracellular space]. glycerol transport in/out via diffusion reversible, encoded by BUSG_RS01555.

Carbon fixation in photosynthetic organisms
- Sedoheptulose 1,7-bisphosphate ⇌ Glycerone-phosphate + D-Erythrose4-phosphate in the cytosol. Sedoheptulose 1,7-bisphosphate D-glyceraldehyde-3-phosphate-lyase (EC 4.1.2.-, 4.1.2.13), encoded by fbaA.
- D-fructose-6-phosphate + Glyceraldehyde3-phosphate ⇌ D-Xylulose5-phosphate + D-Erythrose4-phosphate in the cytosol. D-Fructose 6-phosphate:D-glyceraldehyde-3-phosphate glycolaldehyde transferase (EC 2.2.1.1), encoded by tkt.

Galactose metabolism
- ATP + D-Tagatose 6-phosphate ⇌ ADP + H+ + D-Tagatose 1,6-biphosphate in the cytosol. ATP:D-tagatose-6-phosphate 1-phosphotransferase (EC 2.7.1.11, 2.7.1.144, 2.7.1.56), encoded by pfkA.

superoxide radicals degradation
- 2 H+ + 2 O2- → O2 + H2O2 in the cytosol. Superoxide:superoxide oxidoreductase (EC 1.15.1.1), encoded by BUSG_RS00970.

Lysine degradation
- 2-Oxo-6-aminocaproate → H2O + H+ + delta1-Piperideine-2-carboxylate in the cytosol. 6-Amino-2-oxohexanoate cyclation, no gene assigned.
- L-Lysine ⇌ L-beta-Lysine in the cytosol. L-Lysine 2,3-aminomutase (EC 5.4.3.2), encoded by epmB.

Oxidoreduction of electron transfer metabolites
- NADH [cytosol] + 4.5 H+ [cytosol] + Ubiquinone-8 [cytosol] ⇌ NAD [cytosol] + 3.5 H+ [extracellular space] + Ubiquinol-8 [cytosol]. NADH dehydrogenase (ubiquinone-8 & 3.5 protons) (EC 1.6.5.3), encoded by nuoM and nuoI and BUSG_RS00850 and nuoG and BUSG_RS00795 and nuoJ and nuoF and nuoE and nuoK and nuoL and ndhC and nuoC and nuoH.

rubber biosynthesis
- Isopentenyldiphosphate + Farnesyldiphosphate → PPi + H+ + trans,trans,cis-Geranylgeranyl diphosphate in the cytosol. Farnesyl diphosphate:Isopentenyl diphosphate farnesyl cistransferase (EC 2.5.1.-), encoded by uppS.

Propanoate metabolism
- Phosphate + Propionyl-CoA ⇌ CoA + Propionyl phosphate in the cytosol. propanoyl-CoA:phosphate propanoyltransferase (EC 2.3.1.-, 2.3.1.222, 2.3.1.8), encoded by pta.
- ATP + Propionate ⇌ ADP + Propionyl phosphate in the cytosol. ATP:propanoate phosphotransferase (EC 2.7.2.1, 2.7.2.15), encoded by BUSG_RS00905.

Fructose and mannose metabolism
- D-fructose-1-phosphate ⇌ Glycerone-phosphate + D-Glyceraldehyde in the cytosol. D-Fructose 1-phosphate D-glyceraldehyde-3-phosphate-lyase (EC 4.1.2.13), encoded by fbaA.

heterolactic fermentation
- NAD + 6-Phospho-D-gluconate ⇌ NADH + CO2 + D-Ribulose5-phosphate in the cytosol. rxn11040 (EC 1.1.1.343, 1.1.1.44), encoded by gnd.

ATP biosynthesis
- ADP [cytosol] + Phosphate [cytosol] + 4 H+ [extracellular space] ⇌ H2O [cytosol] + ATP [cytosol] + 3 H+ [cytosol]. F(1)-ATPase (EC 3.6.3.14, 7.1.2.2), encoded by atpG and atpH and atpA and atpD and BUSG_RS00045.

Biotin metabolism
- S-Adenosyl-L-methionine + 8-Amino-7-oxononanoate ⇌ 7-8-Diaminononanoate + S-Adenosyl-4-methylthio-2-oxobutanoate in the cytosol. S-Adenosyl-L-methionine:8-amino-7-oxononanoate aminotransferase (EC 2.6.1.62), encoded by bioA.

Oxidative Phosphorylation
- 0.5 O2 [cytosol] + 2 H+ [cytosol] + Menaquinol 8 [cytosol] → H2O [cytosol] + 2 H+ [extracellular space] + Menaquinone 8 [cytosol]. cytochrome oxidase bd (menaquinol-8: 2 protons), encoded by cyoA or cyoC or cyoD or cyoB.

superpathway of cytosolic glycolysis (plants), pyruvate dehydrogenase and TCA cycle
- NAD + CoA + 2-Oxoglutarate ⇌ NADH + CO2 + Succinyl-CoA in the cytosol. 2-Oxoglutarate dehydrogenase complex (EC 1.2.1.M9, 1.2.4.2, 1.8.1.4), encoded by BUSG_RS01535 or sucB.

Nucleotide Metabolism
- AMP + Triphosphate ⇌ ADP + PPi in the cytosol. adenylate kinase (Inorganic triphosphate), encoded by adk.

superpathway of histidine, purine, and pyrimidine biosynthesis
- S-Dihydroorotate + Ubiquinone-8 → Orotate + Ubiquinol-8 in the cytosol. (S)-dihydroorotate:quinone oxidoreductase (EC 1.3.3.1, 1.3.5.2), encoded by pyrD.

Sulfur metabolism
- 3 H2O + 3 NADP + H2S ⇌ 3 NADPH + 3 H+ + Sulfite in the cytosol. hydrogen-sulfide:NADP+ oxidoreductase (EC 1.8.1.2, 1.8.2.2), encoded by BUSG_RS02165.

Respiration
- NADP + H+ + Reducedferredoxin ⇌ NADPH + Oxidizedferredoxin in the cytosol. Ferredoxin:NADP+ oxidoreductase (EC 1.18.1.2), encoded by BUSG_RS02955.

sedoheptulose bisphosphate bypass
- ATP + Sedoheptulose7-phosphate ⇌ ADP + H+ + Sedoheptulose 1,7-bisphosphate in the cytosol. ATP:Sedoheptulose 7-phosphate 1-phosphotransferase (EC 2.7.1.11), encoded by pfkA.

pentose phosphate pathway (oxidative branch) I
- NADP + D-glucose-6-phosphate ⇌ NADPH + H+ + 6-phospho-D-glucono-1-5-lactone in the cytosol. D-glucose-6-phosphate:NADP+ 1-oxidoreductase (EC 1.1.1.363, 1.1.1.49), encoded by zwf.

Phenylalanine metabolism
- 2-Oxoglutarate + L-Phenylalanine ⇌ L-Glutamate + Phenylpyruvate in the cytosol. L-Phenylalanine:2-oxoglutarate aminotransferase (EC 2.6.1.1, 2.6.1.5, 2.6.1.57), encoded by hisC.

Cell Envelope Biosynthesis
- H2O + Octadecenoyl-CoA → CoA + 2 H+ + octadecenoate in the cytosol. fatty-acid-CoA thioesterase (octadecenoate), no gene assigned.

Valine, leucine and isoleucine degradation
- NADH + NH3 + H+ + 3-Methyl-2-oxobutanoate → H2O + NAD + L-Valine in the cytosol. L-Valine:NAD+ oxidoreductase(deaminating) (EC 1.4.1.-, 1.4.1.23, 1.4.1.9), no gene assigned.
- NADH + NH3 + H+ + 4MOP → H2O + NAD + L-Leucine in the cytosol. L-leucine:NAD+ oxidoreductase(deaminating) (EC 1.4.1.9), no gene assigned.

Fatty Acid Degradation
- 8 NADH + 9 Acetyl-CoA + 7 H2O2 + 9 H+ → 8 H2O + 8 NAD + 7 O2 + 8 CoA + Octadecenoyl-CoA in the cytosol. Fatty acid oxidation (double bond on odd num. carbon), peroxisomal, no gene assigned.
- 6 NADH + 7 Acetyl-CoA + 5 H2O2 + 7 H+ → 6 H2O + 6 NAD + 5 O2 + 6 CoA + Tetradecenoyl-CoA in the cytosol. Fatty acid oxidation (double bond on odd num. carbon), peroxisomal, no gene assigned.

D-Alanine metabolism
- L-Alanine → D-Alanine in the cytosol. alanine racemase (EC 5.1.1.1), no gene assigned.
- ATP + 2 D-Alanine → ADP + Phosphate + H+ + Ala-Ala in the cytosol. D-AlanineD-Alanine ligase (ADP-forming) (EC 6.3.2.4), no gene assigned.

Nucleotides and nucleic acids
- CO2 + H2O2 + H+ + Allantoin → 2 H2O + O2 + Urate in the cytosol. uricase (EC 1.7.3.3), no gene assigned.

superpathway of (Kdo)2-lipid A biosynthesis
- D-Ribulose5-phosphate → D-Arabinose5-phosphate in the cytosol. D-arabinose-5-phosphate aldose-ketose-isomerase (EC 5.3.1.13), no gene assigned.

Valine, leucine, and isoleucine metabolism
- NAD + 2-Isopropylmalate → NADH + CO2 + 4MOP in the cytosol. 3-isopropylmalate dehydrogenase, no gene assigned.

Citric Acid Cycle
- Fumarate + 2-Demethylmenaquinol 8 → Succinate + 2-Demethylmenaquinone 8 in the cytosol. fumarate reductase (EC 1.3.99.1), no gene assigned.

Lipid A-core biosynthesis (E. coli K-12)
- 3 H+ + kdo2-lipid a + ADP-L-glycero-D-manno-heptose → ADP + heptosyl-kdo2-lipidA in the cytosol. heptosyltransferase I (LPS core synthesis) (EC 2.4.-.-), no gene assigned.
- ADP-L-glycero-D-manno-heptose + heptosyl-kdo2-lipidA → ADP + heptosyl-heptosyl-kdo2-lipidA in the cytosol. heptosyltransferase II (LPS core synthesis) (EC 2.-.-.-), no gene assigned.

L-leucine degradation I
- NAD + CoA + 4MOP → NADH + CO2 + Isovaleryl-CoA in the cytosol. 4-methyl-2-oxopentanoate:NAD+ oxidoreductase (CoA-mehtylpropanoylating) (EC 1.2.1.25), no gene assigned.

superpathway of purine nucleotides de novo biosynthesis II
- ATP + Formate + GAR → ADP + Phosphate + H+ + N-Formyl-GAR in the cytosol. glycinamide ribonucleotide transformylase (EC 2.1.2.-), no gene assigned.

Channel-type facilitator
- H+ [cytosol] + K+ [extracellular space] → H+ [extracellular space] + K+ [cytosol]. potassium transport out via proton antiport (EC 2.A.37.-.-), no gene assigned.

Ascorbate and aldarate metabolism
- Pyruvate + Glycolaldehyde → 2-Dehydro-3-deoxy-L-pentonate in the cytosol. 2-dehydro-3-deoxy-L-pentonate glycolaldehyde-lyase (pyruvate-forming) (EC 4.1.2.18, 4.1.2.28), no gene assigned.
- 2-Dehydro-3-deoxy-L-pentonate → H2O + 2,5-Dioxopentanoate in the cytosol. 2-Dehydro-3-deoxy-L-arabinonate hydro-lyase (EC 4.2.1.141, 4.2.1.43), no gene assigned.

Biosynthesis of unsaturated fatty acids
- H2O + strcoa → CoA + H+ + ocdca in the cytosol. Stearoyl-CoA hydrolase (EC 3.1.2.2), no gene assigned.

L-isoleucine degradation I
- NAD + CoA + 3MOP → NADH + CO2 + 2-Methylbutyryl-CoA in the cytosol. (S)-3-methyl-2-oxopentanoate:NAD+ 2-oxidoreductase (CoA-methylbutanoylating) (EC 1.2.1.-, 1.2.1.25), no gene assigned.

L-lysine biosynthesis I
- Pyruvate + L-Aspartate4-semialdehyde → 2 H2O + H+ + Dihydrodipicolinate in the cytosol. L-Aspartate-4-semialdehyde hydro-lyase (adding pyruvate and cyclizing) (EC 4.2.1.52), no gene assigned.

superpathway of phospholipid biosynthesis I (bacteria)
- Glycerol-3-phosphate + strcoa → CoA + 1-octadecanoyl-sn-glycerol 3-phosphate in the cytosol. acyl-CoA:sn-glycerol-3-phosphate 1-O-acyltransferase (EC 2.3.1.15), no gene assigned.

Threonine and Lysine Metabolism
- NADPH + NH3 + 2 H+ + tetrahydrodipicolinate → NADP + meso-2,6-Diaminopimelate in the cytosol. diaminopimelate dehydrogenase, no gene assigned.

Pentose and glucuronate interconversions
- H2O + NADP + 2,5-Dioxopentanoate → NADPH + 2-Oxoglutarate + 2 H+ in the cytosol. 2,5-dioxopentanoate:NADP+ 5-oxidoreductase (EC 1.2.1.26, 1.2.1.3), no gene assigned.

Teichoic acid biosynthesis
- Isopentenyldiphosphate + all-trans-Hexaprenyl diphosphate → PPi + H+ + all-trans-Heptaprenyl diphosphate in the cytosol. trans-hexaprenyltranstransferase (EC 2.5.1.-, 2.5.1.30), no gene assigned.

Fatty Acid Metabolism
- 2 H2O + NADP + Octadecenoyl-CoA → NADPH + O2 + 2 H+ + strcoa in the cytosol. stearoyl-CoA desaturase (n-C18:0CoA -> n-C18:1CoA), no gene assigned.

Fatty acid synthesis
- 7 H2O + 15 NADP + 9 CoA + 8 CO2 + octadecenoate → 15 NADPH + Acetyl-CoA + 22 H+ + 8 Malonyl-CoA in the cytosol. b-ketoacyl synthetase (n-C18:1), no gene assigned.

Glyoxylate and dicarboxylate metabolism
- Isocitrate → Succinate + Glyoxalate in the cytosol. isocitrate glyoxylate-lyase (succinate-forming) (EC 4.1.3.1), no gene assigned.

Transport, extracellular
- Ca2+ [extracellular space] + H+ [cytosol] → Ca2+ [cytosol] + H+ [extracellular space]. calcium transport in/out via proton antiporter (EC 2.A.19.-.-), no gene assigned.